Cardiolipin Biosynthesis CL(11:0/15:0/16:0/16:0) (PW186028)

Organism: Homo sapiens
Category: Metabolic

Reactions among these elements:
1. Dihydroxyacetone phosphate + NADH => Glycerol 3-phosphate + NAD; enzyme: Glycerol-3-phosphate dehydrogenase [NAD(+)], cytoplasmic (GPD1)

Proteins:
Glycerol-3-phosphate dehydrogenase [NAD(+)], cytoplasmic (GPD1, P21695); 1-Acyl-sn-glycerol-3-phosphate acyltransferase epsilon (AGPAT5, Q9NUQ2); Phosphatidate cytidylyltransferase 2 (CDS2, O95674); CDP-diacylglycerol--glycerol-3-phosphate 3-phosphatidyltransferase, mitochondrial (PGS1, Q32NB8); Phosphatidylglycerophosphatase and protein-tyrosine phosphatase 1 (PTPMT1, Q8WUK0); Cardiolipin synthase (CRLS1, Q9UJA2); Glycerol-3-phosphate acyltransferase

Genes in the diagram:
GPAM

Metabolites:
CDP-DG(16:0/16:0); Coenzyme A; Cytidine monophosphate; Cytidine triphosphate; Dihydroxyacetone phosphate; Glycerol 3-phosphate; Hydrogen Ion; NAD; NADH; Pentadecanoyl-CoA; PG(16:0/16:0); Phosphate; Pyrophosphate; Undecanoyl-CoA; Water

Summary:
Cardiolipin (CL) is an important component of the inner mitochondrial membrane where it constitutes about 20% of the total lipid composition. It is essential for the optimal function of numerous enzymes that are involved in mitochondrial energy metabolism (Wikipedia). Cardiolipin biosynthesis occurs mainly in the mitochondria, but there also exists an alternative synthesis route for CDP-diacylglycerol that takes place in the endoplasmic reticulum. This second route may supplement this pathway. All membrane-localized enzymes are coloured dark green in the image. First, dihydroxyacetone phosphate (or glycerone phosphate) from glycolysis is used by the cytosolic enzyme glycerol-3-phosphate dehydrogenase [NAD(+)] to synthesize sn-glycerol 3-phosphate. Second, the mitochondrial outer membrane enzyme glycerol-3-phosphate acyltransferase esterifies an acyl-group to the sn-1 position of sn-glycerol 3-phosphate to form 1-acyl-sn-glycerol 3-phosphate (lysophosphatidic acid or LPA). Third, the enzyme 1-acyl-sn-glycerol-3-phosphate acyltransferase converts LPA into phosphatidic acid (PA or 1,2-diacyl-sn-glycerol 3-phosphate) by esterifying an acyl-group to the sn-2 position of the glycerol backbone. PA is then transferred to the inner mitochondrial membrane to continue cardiolipin synthesis. Fourth, magnesium-dependent phosphatidate cytidylyltransferase catalyzes the conversion of PA into CDP-diacylglycerol. Fifth, CDP-diacylglycerol--glycerol-3-phosphate 3-phosphatidyltransferase synthesizes phosphatidylglycerophosphate (PGP). Sixth, phosphatidylglycerophosphatase and protein-tyrosine phosphatase dephosphorylates PGP to form phosphatidylglycerol (PG). Last, cardiolipin synthase catalyzes the synthesis of cardiolipin by transferring a phosphatidyl group from a second CDP-diacylglycerol to PG. It requires a divalent metal cation cofactor.

References:
PMID 16678169, PMID 21173190, PMID 22409430, PMID 18238778, PMID 16460752